# Biosynthesis of secondary metabolites - Nitrosopumilus piranensis (part 2 of 2)
KEGG pathway nid01110
Organism: Nitrosopumilus piranensis (Prokaryotes > Archaea > Nitrososphaerota > Nitrosopumilus)
Projected from a reference pathway through KEGG orthologs, so not all of it need apply to this organism.
Only part of this genome's gene assignments is listed here.

## Further reactions
- Prephenate <=> Phenylpyruvate. Prephenate <=> Phenylpyruvate + H2O + CO2 (R01373, EC 4.2.1.51). Catalysed by prephenate dehydratase: NPIRD3C_0488.
- Phenylpyruvate <=> L-Phenylalanine. L-Phenylalanine + 2-Oxoglutarate <=> Phenylpyruvate + L-Glutamate (R00694, EC 2.6.1.1, 2.6.1.9). Catalysed by aspartate aminotransferase: NPIRD3C_0557, NPIRD3C_1675, NPIRD3C_1728; histidinol-phosphate aminotransferase: NPIRD3C_0089.
- Siroheme <=> 12,18-Didecarboxysiroheme. Siroheme <=> 12,18-Didecarboxysiroheme + 2 CO2 (R12000, EC 4.1.1.111). Catalysed by siroheme decarboxylase: NPIRD3C_1766.
- L-Arogenate <=> L-Phenylalanine. L-Arogenate <=> L-Phenylalanine + H2O + CO2 (R00691, EC 4.2.1.51). Catalysed by prephenate dehydratase: NPIRD3C_0488.
- O-Acetyl-L-serine + Hydrogen sulfide <=> L-Cysteine. O-Acetyl-L-serine + Hydrogen sulfide <=> L-Cysteine + Acetate (R00897, EC 2.5.1.47). Catalysed by cysteine synthase: NPIRD3C_2164.
- L-Histidine => Hercynine. L-Histidine + 3 S-Adenosyl-L-methionine + H+ <=> Hercynine + 3 S-Adenosyl-L-homocysteine (R01169, EC 2.1.1.44). Catalysed by L-histidine Nalpha-methyltransferase: NPIRD3C_1612.
- trans,trans-Farnesyl diphosphate <=> all-trans-Octaprenyl diphosphate. trans,trans-Farnesyl diphosphate + 5 Isopentenyl diphosphate <=> all-trans-Octaprenyl diphosphate + 5 Diphosphate (R09248, EC 2.5.1.90). Catalysed by octaprenyl-diphosphate synthase: NPIRD3C_0677.
- Acetate <=> Acetyl-CoA. ATP + Acetate + CoA <=> AMP + Diphosphate + Acetyl-CoA (R00235, EC 6.2.1.1). Catalysed by acetyl-CoA synthetase: NPIRD3C_1332, acsA (NPIRD3C_1545).
- Malonyl-CoA <=> Dodecanoyl-[acyl-carrier protein]. Malonyl-CoA + Acetyl-CoA <=> Dodecanoyl-[acyl-carrier protein] (R11671). Catalysed by 3-oxoacyl-[acyl-carrier protein] reductase: NPIRD3C_0052, NPIRD3C_0072, NPIRD3C_0496.
- L-Aspartate <=> Oxaloacetate. L-Aspartate + 2-Oxoglutarate <=> Oxaloacetate + L-Glutamate (R00355, EC 2.6.1.1). Catalysed by aspartate aminotransferase: NPIRD3C_0557, NPIRD3C_1675, NPIRD3C_1728.
- Oxaloacetate <=> Phosphoenolpyruvate. ATP + Oxaloacetate <=> ADP + Phosphoenolpyruvate + CO2 (R00341, EC 4.1.1.49). Catalysed by phosphoenolpyruvate carboxykinase (ATP): pck (NPIRD3C_1975).
- Glycerone phosphate <=> sn-Glycerol 1-phosphate. sn-Glycerol 1-phosphate + NAD+ <=> Glycerone phosphate + NADH + H+ (R05679, EC 1.1.1.261). Catalysed by glycerol-1-phosphate dehydrogenase [NAD(P)+]: egsA (NPIRD3C_0179).
- sn-Glycerol 1-phosphate <=> 3-(O-Geranylgeranyl)-sn-glycerol 1-phosphate. Geranylgeranyl diphosphate + sn-Glycerol 1-phosphate <=> Diphosphate + 3-(O-Geranylgeranyl)-sn-glycerol 1-phosphate (R04158, EC 2.5.1.41). Catalysed by phosphoglycerol geranylgeranyltransferase: NPIRD3C_0251.
- 2,3-Bis-(O-geranylgeranyl)-sn-glycerol 1-phosphate <=> 2,3-Bis-(O-phytanyl)-sn-glycerol 1-phosphate. 2,3-Bis-(O-phytanyl)-sn-glycerol 1-phosphate + 8 NAD+ <=> 2,3-Bis-(O-geranylgeranyl)-sn-glycerol 1-phosphate + 8 NADH + 8 H+ (R10325, EC 1.3.1.101). Catalysed by digeranylgeranylglycerophospholipid reductase: NPIRD3C_1636.
- 2,3-Bis-(O-geranylgeranyl)-sn-glycerol 1-phosphate <=> 2,3-Bis-(O-phytanyl)-sn-glycerol 1-phosphate. 2,3-Bis-(O-phytanyl)-sn-glycerol 1-phosphate + 8 NADP+ <=> 2,3-Bis-(O-geranylgeranyl)-sn-glycerol 1-phosphate + 8 NADPH + 8 H+ (R10326, EC 1.3.1.101). Catalysed by digeranylgeranylglycerophospholipid reductase: NPIRD3C_1636.
- 2,3-Bis-(O-geranylgeranyl)-sn-glycerol 1-phosphate <=> 2,3-Bis-(O-phytanyl)-sn-glycerol 1-phosphate. 2,3-Bis-(O-phytanyl)-sn-glycerol 1-phosphate + Acceptor <=> 2,3-Bis-(O-geranylgeranyl)-sn-glycerol 1-phosphate + Reduced acceptor (R10331, EC 1.3.7.11). Catalysed by digeranylgeranylglycerophospholipid reductase: NPIRD3C_1636.
- Glycerone phosphate <=> sn-Glycerol 1-phosphate. sn-Glycerol 1-phosphate + NADP+ <=> Glycerone phosphate + NADPH + H+ (R05680, EC 1.1.1.261). Catalysed by glycerol-1-phosphate dehydrogenase [NAD(P)+]: egsA.
- Pyruvate <=> Acetyl-CoA. 2 Reduced ferredoxin + Acetyl-CoA + CO2 + 2 H+ <=> 2 Oxidized ferredoxin + Pyruvate + CoA (R01196, EC 1.2.7.11). Catalysed by 2-oxoglutarate/2-oxoacid ferredoxin oxidoreductase subunit alpha: NPIRD3C_1949; 2-oxoglutarate/2-oxoacid ferredoxin oxidoreductase subunit beta: NPIRD3C_1948.
- 4-Coumarate <=> 4-Hydroxystyrene. 4-Coumarate <=> 4-Hydroxystyrene + CO2 (R02952, EC 4.1.1.102). Catalysed by flavin prenyltransferase: NPIRD3C_1453.
- L-Tyrosine <=> 3-(4-Hydroxyphenyl)pyruvate. L-Tyrosine + 2-Oxoglutarate <=> 3-(4-Hydroxyphenyl)pyruvate + L-Glutamate (R00734, EC 2.6.1.1, 2.6.1.9). Catalysed by aspartate aminotransferase: NPIRD3C_0557, NPIRD3C_1675, NPIRD3C_1728; histidinol-phosphate aminotransferase: NPIRD3C_0089.
- 3-[(1-Carboxyvinyl)oxy]benzoate <=> 6-Amino-6-deoxyfutalosine. S-Adenosyl-L-methionine + 3-[(1-Carboxyvinyl)oxy]benzoate + H2O <=> 6-Amino-6-deoxyfutalosine + L-Methionine + HCO3- (R10667, EC 2.5.1.120). Catalysed by aminodeoxyfutalosine synthase: NPIRD3C_1498.
- Dehypoxanthine futalosine <=> Cyclic dehypoxanthine futalosine. Dehypoxanthine futalosine + S-Adenosyl-L-methionine <=> Cyclic dehypoxanthine futalosine + 5'-Deoxyadenosine + L-Methionine (R08588, EC 1.21.98.1). Catalysed by cyclic dehypoxanthinyl futalosine synthase: NPIRD3C_1720.
- Cyclic dehypoxanthine futalosine <=> 1,4-Dihydroxy-6-naphthoate. Cyclic dehypoxanthine futalosine <=> 1,4-Dihydroxy-6-naphthoate + Glycerone (R08589, EC 4.1.99.29). Catalysed by 5,8-dihydroxy-2-naphthoate synthase: NPIRD3C_1493.
- 2-Oxoglutarate <=> Succinyl-CoA. 2 Reduced ferredoxin + Succinyl-CoA + CO2 + 2 H+ <=> 2 Oxidized ferredoxin + 2-Oxoglutarate + CoA (R01197, EC 1.2.7.11, 1.2.7.3). Catalysed by 2-oxoglutarate/2-oxoacid ferredoxin oxidoreductase subunit alpha: NPIRD3C_1949; 2-oxoglutarate/2-oxoacid ferredoxin oxidoreductase subunit beta: NPIRD3C_1948.
- Heme <=> Heme O. Heme + H2O + trans,trans-Farnesyl diphosphate <=> Heme O + Diphosphate (R07411, EC 2.5.1.141). Catalysed by heme o synthase: ctaB (NPIRD3C_0467), ctaB (NPIRD3C_0891).
- 3-Phospho-D-glycerate <=> 3-Phospho-D-glyceroyl phosphate. ATP + 3-Phospho-D-glycerate <=> ADP + 3-Phospho-D-glyceroyl phosphate (R01512, EC 2.7.2.3). Catalysed by phosphoglycerate kinase: pgk (NPIRD3C_1780).
- 3-Phospho-D-glycerate <=> 3-Phosphonooxypyruvate. 3-Phospho-D-glycerate + NAD+ <=> 3-Phosphonooxypyruvate + NADH + H+ (R01513, EC 1.1.1.95). Catalysed by D-3-phosphoglycerate dehydrogenase / 2-oxoglutarate reductase: NPIRD3C_0855.
- L-Serine <=> Pyruvate. L-Serine <=> Pyruvate + Ammonia (R00220, EC 4.3.1.19). Catalysed by threonine dehydratase: NPIRD3C_1352.
- L-Serine <=> O-Phospho-L-serine. O-Phospho-L-serine + H2O <=> L-Serine + Orthophosphate (R00582, EC 3.1.3.3). Catalysed by phosphoserine phosphatase: NPIRD3C_1607.
- L-Homocysteine <=> L-Methionine. 5-Methyltetrahydrofolate + L-Homocysteine <=> Tetrahydrofolate + L-Methionine (R00946, EC 2.1.1.13). Catalysed by 5-methyltetrahydrofolate--homocysteine methyltransferase: metH (NPIRD3C_0845), metH (NPIRD3C_0846).
- 2-(2'-Methylthio)ethylmalic acid <=> 3-(2'-Methylthio)ethylmalic acid (R08620, EC 4.2.1.170). Catalysed by 3-isopropylmalate/(R)-2-methylmalate dehydratase large subunit: leuC.
- 2-Oxo-5-methylthiopentanoic acid <=> Homomethionine. 2-Oxo-5-methylthiopentanoic acid + L-Amino acid <=> Homomethionine + 2-Oxo acid (R08622, EC 2.6.1.-). Catalysed by branched-chain amino acid aminotransferase: ilvE.
- D-Glycerate <=> 2-Phospho-D-glycerate. D-Glycerate + ATP <=> 2-Phospho-D-glycerate + ADP (R08572, EC 2.7.1.165). Catalysed by glycerate 2-kinase: NPIRD3C_0996.
- 2-Phospho-D-glycerate <=> Phosphoenolpyruvate. 2-Phospho-D-glycerate <=> Phosphoenolpyruvate + H2O (R00658, EC 4.2.1.11). Catalysed by enolase 1/2/3: eno (NPIRD3C_0719).
- 2-Phospho-D-glycerate <=> 3-Phospho-D-glycerate (R01518, EC 5.4.2.11, 5.4.2.12). Catalysed by 2,3-bisphosphoglycerate-dependent phosphoglycerate mutase: NPIRD3C_0528; 2,3-bisphosphoglycerate-independent phosphoglycerate mutase: NPIRD3C_1739.
- Ammonia <=> L-Glutamine. L-Glutamine + H2O <=> L-Glutamate + Ammonia (R00256, EC 3.5.1.2, 6.3.5.5). Catalysed by carbamoyl-phosphate synthase large subunit: carB; carbamoyl-phosphate synthase small subunit: carA; phosphoribosylformylglycinamidine synthase subunit PurQ / glutaminase: purQ (NPIRD3C_1444).
- L-Proline <=> (S)-1-Pyrroline-5-carboxylate. L-Proline + Quinone <=> (S)-1-Pyrroline-5-carboxylate + Hydroquinone (R01253, EC 1.5.5.2). Catalysed by proline dehydrogenase: NPIRD3C_1021.
- ADP <=> ATP. ATP + NDP <=> ADP + Nucleoside triphosphate (R00331, EC 2.7.4.6). Catalysed by nucleoside-diphosphate kinase: ndk (NPIRD3C_0619).
- 2-Polyprenyl-6-methoxy-1,4-benzoquinone <=> 2-Polyprenyl-3-methyl-6-methoxy-1,4-benzoquinone. 2-Polyprenyl-6-methoxy-1,4-benzoquinone + S-Adenosyl-L-methionine <=> 2-Polyprenyl-3-methyl-6-methoxy-1,4-benzoquinone + S-Adenosyl-L-homocysteine (R08774). Catalysed by demethylmenaquinone methyltransferase / 2-methoxy-6-polyprenyl-1,4-benzoquinol methylase: NPIRD3C_0810.
- D-Fructose 1,6-bisphosphate <=> Glycerone phosphate + D-Glyceraldehyde 3-phosphate (R01068, EC 4.1.2.13). Catalysed by fructose 1,6-bisphosphate aldolase/phosphatase: fbp (NPIRD3C_1121); fructose-bisphosphate aldolase / 2-amino-3,7-dideoxy-D-threo-hept-6-ulosonate synthase: aroA (NPIRD3C_1721).
- D-Glyceraldehyde 3-phosphate <=> Glycerone phosphate (R01015, EC 5.3.1.1). Catalysed by triosephosphate isomerase (TIM): tpiA (NPIRD3C_1214).
- D-Glyceraldehyde 3-phosphate <=> 3-Phospho-D-glyceroyl phosphate. D-Glyceraldehyde 3-phosphate + Orthophosphate + NAD+ <=> 3-Phospho-D-glyceroyl phosphate + NADH + H+ (R01061, EC 1.2.1.59). Catalysed by glyceraldehyde-3-phosphate dehydrogenase (NAD(P)+) (phosphorylating): NPIRD3C_1371.
- D-Glyceraldehyde 3-phosphate <=> 3-Phospho-D-glyceroyl phosphate. D-Glyceraldehyde 3-phosphate + Orthophosphate + NADP+ <=> 3-Phospho-D-glyceroyl phosphate + NADPH + H+ (R01063, EC 1.2.1.59). Catalysed by glyceraldehyde-3-phosphate dehydrogenase (NAD(P)+) (phosphorylating): NPIRD3C_1371.
- D-Glyceraldehyde 3-phosphate + D-Fructose 6-phosphate <=> D-Erythrose 4-phosphate + D-Xylulose 5-phosphate. D-Fructose 6-phosphate + D-Glyceraldehyde 3-phosphate <=> D-Erythrose 4-phosphate + D-Xylulose 5-phosphate (R01067, EC 2.2.1.1). Catalysed by transketolase: NPIRD3C_0692, NPIRD3C_0693.
- D-Glyceraldehyde 3-phosphate + Sedoheptulose 7-phosphate <=> D-Xylulose 5-phosphate + D-Ribose 5-phosphate. Sedoheptulose 7-phosphate + D-Glyceraldehyde 3-phosphate <=> D-Ribose 5-phosphate + D-Xylulose 5-phosphate (R01641, EC 2.2.1.1). Catalysed by transketolase: NPIRD3C_0692, NPIRD3C_0693.
- D-Ribose 5-phosphate <=> 5-Phospho-alpha-D-ribose 1-diphosphate. ATP + D-Ribose 5-phosphate <=> AMP + 5-Phospho-alpha-D-ribose 1-diphosphate (R01049, EC 2.7.6.1). Catalysed by ribose-phosphate pyrophosphokinase: NPIRD3C_0230.
- D-Ribose 5-phosphate <=> D-Ribulose 5-phosphate (R01056, EC 5.3.1.6). Catalysed by ribose 5-phosphate isomerase A: rpiA (NPIRD3C_0610).
- D-Glyceraldehyde 3-phosphate + Sedoheptulose 7-phosphate <=> D-Erythrose 4-phosphate + D-Fructose 6-phosphate. Sedoheptulose 7-phosphate + D-Glyceraldehyde 3-phosphate <=> D-Erythrose 4-phosphate + D-Fructose 6-phosphate (R08575, EC 2.2.1.2). Catalysed by transaldolase: tal (NPIRD3C_0694).
- D-Fructose 6-phosphate <=> D-Fructose 1,6-bisphosphate. D-Fructose 1,6-bisphosphate + H2O <=> D-Fructose 6-phosphate + Orthophosphate (R00762, EC 3.1.3.11). Catalysed by fructose 1,6-bisphosphate aldolase/phosphatase: fbp.
- L-Aspartate 4-semialdehyde + 6-Deoxy-5-ketofructose 1-phosphate <=> 2-Amino-3,7-dideoxy-D-threo-hept-6-ulosonic acid. L-Aspartate 4-semialdehyde + 6-Deoxy-5-ketofructose 1-phosphate <=> 2-Amino-3,7-dideoxy-D-threo-hept-6-ulosonic acid + Hydroxypyruvaldehyde phosphate (R08568, EC 2.2.1.10). Catalysed by fructose-bisphosphate aldolase / 2-amino-3,7-dideoxy-D-threo-hept-6-ulosonate synthase: aroA.
- 2-Amino-3,7-dideoxy-D-threo-hept-6-ulosonic acid <=> 3-Dehydroquinate. 2-Amino-3,7-dideoxy-D-threo-hept-6-ulosonic acid + H2O + NAD+ <=> 3-Dehydroquinate + Ammonia + NADH + H+ (R08569, EC 1.4.1.24). Catalysed by 3-dehydroquinate synthase II: aroB (NPIRD3C_1722).
- Indole <=> L-Tryptophan. L-Serine + Indole <=> L-Tryptophan + H2O (R00674, EC 4.2.1.20). Catalysed by tryptophan synthase alpha chain: trpA; tryptophan synthase beta chain: trpB.
- L-Arginine <=> Agmatine. L-Arginine <=> Agmatine + CO2 (R00566, EC 4.1.1.19). Catalysed by arginine decarboxylase: pdaD (NPIRD3C_0930).
- Agmatine <=> Putrescine. Agmatine + H2O <=> Putrescine + Urea (R01157, EC 3.5.3.11). Catalysed by agmatinase: NPIRD3C_1019, NPIRD3C_1253.
- Prephenate <=> 3-(4-Hydroxyphenyl)pyruvate. Prephenate + NAD+ <=> 3-(4-Hydroxyphenyl)pyruvate + CO2 + NADH + H+ (R01728, EC 1.3.1.12). Catalysed by prephenate dehydrogenase: NPIRD3C_1729.
- Isocitrate <=> 2-Oxoglutarate. Isocitrate + NAD+ <=> 2-Oxoglutarate + CO2 + NADH + H+ (R00709, EC 1.1.1.41). Catalysed by isocitrate dehydrogenase (NAD+): icd (NPIRD3C_2039).
- D-Glucose 1-phosphate <=> alpha-D-Glucose 6-phosphate (R00959, EC 5.4.2.2). Catalysed by phosphomannomutase / phosphoglucomutase: NPIRD3C_0615.
- alpha-D-Glucose 6-phosphate <=> beta-D-Glucose 6-phosphate (R02739, EC 5.3.1.9). Catalysed by glucose/mannose-6-phosphate isomerase: NPIRD3C_0076.
- alpha-D-Glucose 6-phosphate <=> beta-D-Fructose 6-phosphate (R02740, EC 5.3.1.9). Catalysed by glucose/mannose-6-phosphate isomerase: NPIRD3C_0076.
- alpha-D-Glucose 6-phosphate <=> D-Fructose 6-phosphate (R13199, EC 5.3.1.9). Catalysed by glucose/mannose-6-phosphate isomerase: NPIRD3C_0076.
- D-Glucose 1-phosphate <=> D-Glucose 6-phosphate (R08639, EC 5.4.2.2). Catalysed by phosphomannomutase / phosphoglucomutase: NPIRD3C_0615.
- D-Glucose 6-phosphate <=> D-Fructose 6-phosphate (R00771, EC 5.3.1.9). Catalysed by glucose/mannose-6-phosphate isomerase: NPIRD3C_0076.
- D-Glucose 6-phosphate <=> 1D-myo-Inositol 3-phosphate (R07324, EC 5.5.1.4). Catalysed by myo-inositol-1-phosphate synthase: ino (NPIRD3C_1616).
- 1D-myo-Inositol 3-phosphate <=> myo-Inositol. 1D-myo-Inositol 3-phosphate + H2O <=> myo-Inositol + Orthophosphate (R01187, EC 3.1.3.25). Catalysed by myo-inositol-1(or 4)-monophosphatase: NPIRD3C_0658.
- Succinate <=> Succinyl-CoA. ATP + Succinate + CoA <=> ADP + Orthophosphate + Succinyl-CoA (R00405, EC 6.2.1.5). Catalysed by succinyl-CoA synthetase alpha subunit: sucD (NPIRD3C_0964); succinyl-CoA synthetase beta subunit: sucC (NPIRD3C_0965).
- Succinate <=> Fumarate. Quinone + Succinate <=> Hydroquinone + Fumarate (R02164, EC 1.3.5.1). Catalysed by succinate dehydrogenase flavoprotein subunit: sdhA (NPIRD3C_0648); succinate dehydrogenase iron-sulfur subunit: sdhB (NPIRD3C_0651); succinate dehydrogenase cytochrome b subunit: sdhC (NPIRD3C_0649); succinate dehydrogenase membrane anchor subunit: sdhD (NPIRD3C_0650).
- L-Threonine <=> 2-Oxobutanoate. L-Threonine <=> 2-Oxobutanoate + Ammonia (R00996, EC 4.3.1.19). Catalysed by threonine dehydratase: NPIRD3C_1352.
- Aminofructose 6-phosphate <=> Iminoerythrose 4-phosphate. Aminofructose 6-phosphate + D-Ribose 5-phosphate <=> Iminoerythrose 4-phosphate + Sedoheptulose 7-phosphate (R06590, EC 2.2.1.1). Catalysed by transketolase: NPIRD3C_0692, NPIRD3C_0693.
- AMP <=> ADP. ATP + AMP <=> 2 ADP (R00127, EC 2.7.4.3). Catalysed by adenylate kinase: adkA (NPIRD3C_1963); adenylate kinase: NPIRD3C_0008.
- IMP <=> Xanthosine 5'-phosphate. IMP + NAD+ + H2O <=> Xanthosine 5'-phosphate + NADH + H+ (R01130, EC 1.1.1.205). Catalysed by IMP dehydrogenase: guaB (NPIRD3C_0486).
- Sulfate <=> Adenylyl sulfate. ATP + Sulfate <=> Diphosphate + Adenylyl sulfate (R00529, EC 2.7.7.4). Catalysed by sulfate adenylyltransferase: sat (NPIRD3C_0314).
- L-Asparagine <=> L-Aspartate. ATP + L-Aspartate + L-Glutamine + H2O <=> AMP + Diphosphate + L-Asparagine + L-Glutamate (R00578, EC 6.3.5.4). Catalysed by asparagine synthase (glutamine-hydrolysing): NPIRD3C_1243, NPIRD3C_2117.
- Ethanol <=> Acetaldehyde. Ethanol + NAD+ <=> Acetaldehyde + NADH + H+ (R00754, EC 1.1.1.1). Catalysed by alcohol dehydrogenase, propanol-preferring: NPIRD3C_0912, adh (NPIRD3C_1754).
- 5-Phosphoribosylamine <=> 5-Phospho-alpha-D-ribose 1-diphosphate. 5-Phosphoribosylamine + Diphosphate + L-Glutamate <=> L-Glutamine + 5-Phospho-alpha-D-ribose 1-diphosphate + H2O (R01072, EC 2.4.2.14). Catalysed by amidophosphoribosyltransferase: NPIRD3C_1442.
- L-Leucine <=> 4-Methyl-2-oxopentanoate. L-Leucine + 2-Oxoglutarate <=> 4-Methyl-2-oxopentanoate + L-Glutamate (R01090, EC 2.6.1.42). Catalysed by branched-chain amino acid aminotransferase: ilvE.
- Apo-[acyl-carrier protein] <=> Acyl-carrier protein. CoA + Apo-[acyl-carrier protein] <=> Adenosine 3',5'-bisphosphate + Acyl-carrier protein (R01625, EC 2.7.8.7). Catalysed by holo-[acyl-carrier protein] synthase: acpS (NPIRD3C_0068).
- 5-Phosphoribosylamine <=> 5'-Phosphoribosylglycinamide. ATP + 5-Phosphoribosylamine + Glycine <=> ADP + Orthophosphate + 5'-Phosphoribosylglycinamide (R04144, EC 6.3.4.13). Catalysed by phosphoribosylamine---glycine ligase: purD (NPIRD3C_0969).
- 5'-Phosphoribosylglycinamide <=> 5'-Phosphoribosyl-N-formylglycinamide. 10-Formyltetrahydrofolate + 5'-Phosphoribosylglycinamide <=> Tetrahydrofolate + 5'-Phosphoribosyl-N-formylglycinamide (R04325, EC 2.1.2.2). Catalysed by phosphoribosylglycinamide formyltransferase 1: NPIRD3C_0974.
- 5'-Phosphoribosyl-N-formylglycinamide <=> 2-(Formamido)-N1-(5'-phosphoribosyl)acetamidine. ATP + 5'-Phosphoribosyl-N-formylglycinamide + L-Glutamine + H2O <=> ADP + Orthophosphate + 2-(Formamido)-N1-(5'-phosphoribosyl)acetamidine + L-Glutamate (R04463, EC 6.3.5.3). Catalysed by phosphoribosylformylglycinamidine synthase subunit PurS: NPIRD3C_1446; phosphoribosylformylglycinamidine synthase subunit PurQ / glutaminase: purQ; phosphoribosylformylglycinamidine synthase subunit PurL: purL (NPIRD3C_1443).
- 2-(Formamido)-N1-(5'-phosphoribosyl)acetamidine <=> Aminoimidazole ribotide. ATP + 2-(Formamido)-N1-(5'-phosphoribosyl)acetamidine <=> ADP + Orthophosphate + Aminoimidazole ribotide (R04208, EC 6.3.3.1). Catalysed by phosphoribosylformylglycinamidine cyclo-ligase: purM (NPIRD3C_1680).
- Aminoimidazole ribotide <=> 5-Carboxyamino-1-(5-phospho-D-ribosyl)imidazole. ATP + Aminoimidazole ribotide + HCO3- <=> ADP + Orthophosphate + 5-Carboxyamino-1-(5-phospho-D-ribosyl)imidazole (R07404, EC 6.3.4.18). Catalysed by 5-(carboxyamino)imidazole ribonucleotide synthase: NPIRD3C_1354.
- 5-Carboxyamino-1-(5-phospho-D-ribosyl)imidazole <=> 1-(5-Phospho-D-ribosyl)-5-amino-4-imidazolecarboxylate (R07405, EC 5.4.99.18). Catalysed by 5-(carboxyamino)imidazole ribonucleotide mutase: purE (NPIRD3C_1353).
- 1-(5-Phospho-D-ribosyl)-5-amino-4-imidazolecarboxylate <=> 1-(5'-Phosphoribosyl)-5-amino-4-(N-succinocarboxamide)-imidazole. ATP + 1-(5-Phospho-D-ribosyl)-5-amino-4-imidazolecarboxylate + L-Aspartate <=> ADP + Orthophosphate + 1-(5'-Phosphoribosyl)-5-amino-4-(N-succinocarboxamide)-imidazole (R04591, EC 6.3.2.6). Catalysed by phosphoribosylaminoimidazole-succinocarboxamide synthase: purC (NPIRD3C_1439).
- 1-(5'-Phosphoribosyl)-5-amino-4-(N-succinocarboxamide)-imidazole <=> 1-(5'-Phosphoribosyl)-5-amino-4-imidazolecarboxamide. 1-(5'-Phosphoribosyl)-5-amino-4-(N-succinocarboxamide)-imidazole <=> Fumarate + 1-(5'-Phosphoribosyl)-5-amino-4-imidazolecarboxamide (R04559, EC 4.3.2.2). Catalysed by adenylosuccinate lyase: purB (NPIRD3C_2116).
- 1-(5'-Phosphoribosyl)-5-amino-4-imidazolecarboxamide <=> 1-(5'-Phosphoribosyl)-5-formamido-4-imidazolecarboxamide. Formate + ATP + 1-(5'-Phosphoribosyl)-5-amino-4-imidazolecarboxamide <=> ADP + Orthophosphate + 1-(5'-Phosphoribosyl)-5-formamido-4-imidazolecarboxamide (R06975, EC 6.3.4.23). Catalysed by 5-formaminoimidazole-4-carboxamide-1-(beta)-D-ribofuranosyl 5'-monophosphate synthetase: purP (NPIRD3C_1324), NPIRD3C_1455.
- 2-Octaprenyl-6-methoxy-1,4-benzoquinone <=> 2-Octaprenyl-3-methyl-6-methoxy-1,4-benzoquinone. 2-Octaprenyl-6-methoxy-1,4-benzoquinone + S-Adenosyl-L-methionine <=> 2-Octaprenyl-3-methyl-6-methoxy-1,4-benzoquinone + S-Adenosyl-L-homocysteine (R04990). Catalysed by demethylmenaquinone methyltransferase / 2-methoxy-6-polyprenyl-1,4-benzoquinol methylase: NPIRD3C_0810.
- D-Fructose <=> D-Fructose 6-phosphate. ATP + D-Fructose <=> ADP + D-Fructose 6-phosphate (R00760, EC 2.7.1.4). Catalysed by fructokinase: mak (NPIRD3C_0479).

## Other genes on the map
- NPIRD3C_1213: Pyruvate, phosphate dikinase [K01006; EC 2.7.9.1]
- argB (NPIRD3C_0834): Acetylglutamate/acetylaminoadipate kinase [K05828; EC 2.7.2.17, 2.7.2.19]
- argC (NPIRD3C_0835): N-acetyl-gamma-glutamyl-phosphate/N-acetyl-gamma-aminoadipyl-phosphate reductase [K05829; EC 1.2.1.103, 1.2.1.106]
- argD (NPIRD3C_0833): Acetylornithine aminotransferase [K05830; EC 2.6.1.118, 2.6.1.124]
- NPIRD3C_1333: hypothetical protein [K28013; EC 4.3.1.12]

## Modules complete in this genome
- Valine/isoleucine biosynthesis, pyruvate => valine / 2-oxobutanoate => isoleucine (M00019)
- C10-C20 isoprenoid biosynthesis, bacteria (M00364)
- C10-C20 isoprenoid biosynthesis, archaea (M00365)
- Threonine biosynthesis, aspartate => homoserine => threonine (M00018)
- Leucine biosynthesis, 2-oxoisovalerate => 2-oxoisocaproate (M00432)
- C5 isoprenoid biosynthesis, mevalonate pathway, archaea (M00849)

## Related pathways
- Glycolysis / Gluconeogenesis; Citrate cycle (TCA cycle); Pentose phosphate pathway; Ubiquinone and other terpenoid-quinone biosynthesis; Arginine biosynthesis; Purine metabolism; Alanine, aspartate and glutamate metabolism; Glycine, serine and threonine metabolism; Monobactam biosynthesis; Cysteine and methionine metabolism; Valine, leucine and isoleucine degradation; Valine, leucine and isoleucine biosynthesis; Lysine biosynthesis; Histidine metabolism; Phenylalanine, tyrosine and tryptophan biosynthesis; Novobiocin biosynthesis; Cyanoamino acid metabolism; Starch and sucrose metabolism; Streptomycin biosynthesis; Polyketide sugar unit biosynthesis; Glycerophospholipid metabolism; Glyoxylate and dicarboxylate metabolism; Butanoate metabolism; Riboflavin metabolism; Pantothenate and CoA biosynthesis; Porphyrin metabolism; Terpenoid backbone biosynthesis; Carotenoid biosynthesis
